Pathway: Microbial metabolism in diverse environments - Actinomycetospora sp. NBC_00405 (part 1 of 3)
KEGG pathway acty01120
Organism: Actinomycetospora sp. NBC_00405 (Prokaryotes > Bacteria > Actinomycetota > Actinomycetospora)
Genes are placed on KEGG's reference pathway by orthology. The organism may not use every step.
Class: Pathway map

Reductive pentose phosphate cycle (Calvin cycle) (module M00165, complete in this genome):
Step 1: CO2 + D-Ribulose 1,5-bisphosphate <=> 3-Phospho-D-glycerate. D-Ribulose 1,5-bisphosphate + CO2 + H2O <=> 2 3-Phospho-D-glycerate (R00024, EC 4.1.1.39). Catalysed by ribulose-bisphosphate carboxylase large chain: OG774_15410; ribulose-bisphosphate carboxylase small chain: OG774_15415.
Step 2: 3-Phospho-D-glycerate <=> 3-Phospho-D-glyceroyl phosphate. ATP + 3-Phospho-D-glycerate <=> ADP + 3-Phospho-D-glyceroyl phosphate (R01512, EC 2.7.2.3). Catalysed by phosphoglycerate kinase: OG774_05745.
Step 3: 3-Phospho-D-glyceroyl phosphate <=> D-Glyceraldehyde 3-phosphate. D-Glyceraldehyde 3-phosphate + Orthophosphate + NAD+ <=> 3-Phospho-D-glyceroyl phosphate + NADH + H+ (R01061, EC 1.2.1.12). Catalysed by glyceraldehyde 3-phosphate dehydrogenase (phosphorylating): gap (OG774_05750).
Step 4: D-Glyceraldehyde 3-phosphate <=> Glycerone phosphate (R01015, EC 5.3.1.1). Catalysed by triosephosphate isomerase (TIM): tpiA (OG774_05740).
Step 5: D-Glyceraldehyde 3-phosphate + Glycerone phosphate <=> D-Fructose 1,6-bisphosphate. D-Fructose 1,6-bisphosphate <=> Glycerone phosphate + D-Glyceraldehyde 3-phosphate (R01068, EC 4.1.2.13). Catalysed by fructose-bisphosphate aldolase, class I: OG774_01960, OG774_15430; fructose-bisphosphate aldolase, class II: fbaA (OG774_22090).
Step 6: D-Fructose 1,6-bisphosphate <=> D-Fructose 6-phosphate. D-Fructose 1,6-bisphosphate + H2O <=> D-Fructose 6-phosphate + Orthophosphate (R00762, EC 3.1.3.11). Catalysed by fructose-1,6-bisphosphatase II: OG774_01955, OG774_01975, glpX (OG774_26830).
Step 7: D-Fructose 6-phosphate + D-Glyceraldehyde 3-phosphate <=> D-Erythrose 4-phosphate + D-Xylulose 5-phosphate (R01067, EC 2.2.1.1). Catalysed by transketolase: tkt (OG774_01985), tkt (OG774_05665), OG774_20295, OG774_20300.
Step 8: D-Erythrose 4-phosphate + Glycerone phosphate <=> Sedoheptulose 1,7-bisphosphate. Sedoheptulose 1,7-bisphosphate <=> Glycerone phosphate + D-Erythrose 4-phosphate (R01829, EC 4.1.2.13). Catalysed by fructose-bisphosphate aldolase, class I: OG774_01960, OG774_15430; fructose-bisphosphate aldolase, class II: fbaA.
Step 9: From the product of step 7: D-Erythrose 4-phosphate + D-Fructose 6-phosphate <=> Sedoheptulose 7-phosphate + D-Glyceraldehyde 3-phosphate. Sedoheptulose 7-phosphate + D-Glyceraldehyde 3-phosphate <=> D-Erythrose 4-phosphate + D-Fructose 6-phosphate (R08575, EC 2.2.1.2). Catalysed by transaldolase: tal (OG774_05670).
Step 10: From the product of step 8: Sedoheptulose 1,7-bisphosphate <=> Sedoheptulose 7-phosphate. Reaction R01845. No gene is listed for this step.
Step 11: Sedoheptulose 7-phosphate + D-Glyceraldehyde 3-phosphate <=> D-Ribose 5-phosphate + D-Xylulose 5-phosphate (R01641, EC 2.2.1.1). Catalysed by transketolase: tkt, OG774_20295, OG774_20300.
Step 12: D-Ribose 5-phosphate <=> D-Ribulose 5-phosphate (R01056, EC 5.3.1.6). Catalysed by ribose 5-phosphate isomerase B: OG774_00120, OG774_01950.
Step 13: From the product of step 11: D-Xylulose 5-phosphate <=> D-Ribulose 5-phosphate. D-Ribulose 5-phosphate <=> D-Xylulose 5-phosphate (R01529, EC 5.1.3.1). Catalysed by ribulose-phosphate 3-epimerase: rpe (OG774_01945), rpe (OG774_05850).
Step 14: D-Ribulose 5-phosphate <=> D-Ribulose 1,5-bisphosphate. ATP + D-Ribulose 5-phosphate <=> ADP + D-Ribulose 1,5-bisphosphate (R01523, EC 2.7.1.19). Catalysed by phosphoribulokinase: OG774_15395.

Pentose phosphate pathway (Pentose phosphate cycle) (module M00004, complete in this genome):
Step 1: beta-D-Glucose 6-phosphate <=> D-Glucono-1,5-lactone 6-phosphate. beta-D-Glucose 6-phosphate + NADP+ <=> D-Glucono-1,5-lactone 6-phosphate + NADPH + H+ (R02736, EC 1.1.1.363, 1.1.1.49). Catalysed by glucose-6-phosphate 1-dehydrogenase: OG774_02535, zwf (OG774_05680), zwf (OG774_27990). Alternatively: beta-D-Glucose 6-phosphate + NAD+ <=> D-Glucono-1,5-lactone 6-phosphate + NADH + H+ (R10907, EC 1.1.1.363). Catalysed by glucose-6-phosphate 1-dehydrogenase: OG774_02535, zwf.
Step 2: D-Glucono-1,5-lactone 6-phosphate <=> 6-Phospho-D-gluconate. D-Glucono-1,5-lactone 6-phosphate + H2O <=> 6-Phospho-D-gluconate (R02035, EC 3.1.1.31). Catalysed by 6-phosphogluconolactonase: pgl (OG774_05690).
Step 3: 6-Phospho-D-gluconate <=> D-Ribulose 5-phosphate. 6-Phospho-D-gluconate + NADP+ <=> D-Ribulose 5-phosphate + CO2 + NADPH + H+ (R01528, EC 1.1.1.44). Catalysed by 6-phosphogluconate dehydrogenase: gndA (OG774_06420), gnd (OG774_20595). Alternatively: 6-Phospho-D-gluconate + NAD+ <=> D-Ribulose 5-phosphate + CO2 + NADH + H+ (R10221, EC 1.1.1.343). Catalysed by 6-phosphogluconate dehydrogenase: gndA, gnd.
Step 4: D-Ribulose 5-phosphate <=> D-Xylulose 5-phosphate. Reaction R01529 (rpe), as in step 13 of module M00165.
Step 5: From the product of step 3: D-Ribulose 5-phosphate <=> D-Ribose 5-phosphate. Reaction R01056 (OG774_00120, OG774_01950), as in step 12 of module M00165.
Step 6: D-Ribose 5-phosphate + D-Xylulose 5-phosphate <=> Sedoheptulose 7-phosphate + D-Glyceraldehyde 3-phosphate. Reaction R01641 (tkt, OG774_20295, OG774_20300), as in step 11 of module M00165.
Step 7: Sedoheptulose 7-phosphate + D-Glyceraldehyde 3-phosphate <=> D-Erythrose 4-phosphate + D-Fructose 6-phosphate. Reaction R08575 (tal), as in step 9 of module M00165.
Step 8: D-Erythrose 4-phosphate + D-Xylulose 5-phosphate <=> D-Fructose 6-phosphate + D-Glyceraldehyde 3-phosphate. Reaction R01067 (tkt, OG774_20295, OG774_20300), as in step 7 of module M00165.
Step 9: D-Fructose 6-phosphate <=> alpha-D-Glucose 6-phosphate. alpha-D-Glucose 6-phosphate <=> D-Fructose 6-phosphate (R13199, EC 5.3.1.9). Catalysed by glucose-6-phosphate isomerase: OG774_05675.
Step 10: alpha-D-Glucose 6-phosphate <=> beta-D-Glucose 6-phosphate (R02739, EC 5.3.1.9). Catalysed by glucose-6-phosphate isomerase: OG774_05675.

Formaldehyde assimilation, ribulose monophosphate pathway (module M00345, complete in this genome):
Step 1: D-Ribulose 5-phosphate + Formaldehyde <=> D-arabino-Hex-3-ulose 6-phosphate (R05338, EC 4.1.2.43). Catalysed by 3-hexulose-6-phosphate synthase: OG774_01970, OG774_01990.
Step 2: D-arabino-Hex-3-ulose 6-phosphate <=> D-Fructose 6-phosphate (R05339, EC 5.3.1.27). Catalysed by 6-phospho-3-hexuloisomerase: OG774_01965.
Step 3: D-Fructose 6-phosphate <=> D-Fructose 1,6-bisphosphate. ATP + D-Fructose 6-phosphate <=> ADP + D-Fructose 1,6-bisphosphate (R00756, EC 2.7.1.11). Catalysed by 6-phosphofructokinase 1: OG774_01980, OG774_09020; ATP-dependent phosphofructokinase / diphosphate-dependent phosphofructokinase: OG774_07280.
Step 4: D-Fructose 1,6-bisphosphate <=> D-Glyceraldehyde 3-phosphate. Reaction R01068 (OG774_01960, OG774_15430, fbaA), as in step 5 of module M00165.

Assimilatory nitrate reduction, nitrate => ammonia (module M00531, complete in this genome):
Step 1: Nitrate <=> Nitrite. Nitrite + Acceptor + H2O <=> Nitrate + Reduced acceptor (R00798, EC 1.7.99.-). Catalysed by assimilatory nitrate reductase catalytic subunit: OG774_21705.
Step 2: Nitrite <=> Ammonia. Ammonia + 3 NAD+ + 2 H2O <=> Nitrite + 3 NADH + 3 H+ (R00787, EC 1.7.1.4). Catalysed by nitrite reductase [NAD(P)H] small subunit: OG774_21690; nitrite reductase [NAD(P)H] large subunit: nirB (OG774_21695). Alternatively: Ammonia + 3 NADP+ + 2 H2O <=> Nitrite + 3 NADPH + 3 H+ (R00789, EC 1.7.1.4). Catalysed by nitrite reductase [NAD(P)H] small subunit: OG774_21690; nitrite reductase [NAD(P)H] large subunit: nirB.

CAM (Crassulacean acid metabolism), dark (module M00168, complete in this genome):
Step 1: Phosphoenolpyruvate + CO2 <=> Oxaloacetate. Orthophosphate + Oxaloacetate <=> H2O + Phosphoenolpyruvate + CO2 (R00345, EC 4.1.1.31). Catalysed by phosphoenolpyruvate carboxylase: ppc (OG774_09085).
Step 2: Oxaloacetate <=> (S)-Malate. (S)-Malate + NAD+ <=> Oxaloacetate + NADH + H+ (R00342, EC 1.1.1.37). Catalysed by malate dehydrogenase: OG774_03300.

Reductive citrate cycle (Arnon-Buchanan cycle) (module M00173, partly present):
Step 1: Acetyl-CoA <=> Pyruvate. 2 Reduced ferredoxin + Acetyl-CoA + CO2 + 2 H+ <=> 2 Oxidized ferredoxin + Pyruvate + CoA (R01196, EC 1.2.7.11). Catalysed by 2-oxoglutarate/2-oxoacid ferredoxin oxidoreductase subunit alpha: OG774_24185; 2-oxoglutarate/2-oxoacid ferredoxin oxidoreductase subunit beta: OG774_24180.
Step 2: Pyruvate <=> Phosphoenolpyruvate. ATP + Pyruvate + H2O <=> AMP + Phosphoenolpyruvate + Orthophosphate (R00199, EC 2.7.9.2). Catalysed by pyruvate, water dikinase: OG774_07830, OG774_07925, ppsA (OG774_09790). Alternatively: ATP + Pyruvate + Orthophosphate <=> AMP + Phosphoenolpyruvate + Diphosphate (R00206, EC 2.7.9.1). Catalysed by pyruvate, orthophosphate dikinase: ppdK (OG774_13980).
Step 3: Phosphoenolpyruvate <=> Oxaloacetate. Reaction R00345 (ppc), as in step 1 of module M00168.
- Alternative to steps 2-3: Pyruvate <=> Oxaloacetate. ATP + Pyruvate + HCO3- <=> ADP + Orthophosphate + Oxaloacetate (R00344, EC 6.4.1.1). Catalysed by pyruvate carboxylase: OG774_10895.
Step 4: Oxaloacetate <=> (S)-Malate. Reaction R00342 (OG774_03300), as in step 2 of module M00168.
Step 5: (S)-Malate <=> Fumarate. (S)-Malate <=> Fumarate + H2O (R01082, EC 4.2.1.2). Catalysed by fumarate hydratase, class II: OG774_26820.
Step 6: Fumarate <=> Succinate. Quinone + Succinate <=> Hydroquinone + Fumarate (R02164, EC 1.3.5.1). Catalysed by succinate dehydrogenase flavoprotein subunit: OG774_09940, OG774_10205; succinate dehydrogenase iron-sulfur subunit: OG774_09935, OG774_10200.
Step 7: Succinate <=> Succinyl-CoA. ATP + Succinate + CoA <=> ADP + Orthophosphate + Succinyl-CoA (R00405, EC 6.2.1.5). Catalysed by succinyl-CoA synthetase alpha subunit: sucD (OG774_25150); succinyl-CoA synthetase beta subunit: sucC (OG774_25145).
Step 8: Succinyl-CoA <=> 2-Oxoglutarate. 2 Reduced ferredoxin + Succinyl-CoA + CO2 + 2 H+ <=> 2 Oxidized ferredoxin + 2-Oxoglutarate + CoA (R01197, EC 1.2.7.11, 1.2.7.3). Catalysed by 2-oxoglutarate/2-oxoacid ferredoxin oxidoreductase subunit alpha: OG774_24185; 2-oxoglutarate/2-oxoacid ferredoxin oxidoreductase subunit beta: OG774_24180.
Step 9: 2-Oxoglutarate <=> Isocitrate. Isocitrate + NADP+ <=> 2-Oxoglutarate + CO2 + NADPH + H+ (R00267, EC 1.1.1.42). Catalysed by isocitrate dehydrogenase: OG774_25235.
Step 10: Isocitrate <=> cis-Aconitate. Isocitrate <=> cis-Aconitate + H2O (R01900, EC 4.2.1.3). Catalysed by aconitate hydratase: OG774_05450, OG774_19455.
Step 11: cis-Aconitate <=> Citrate. Citrate <=> cis-Aconitate + H2O (R01325, EC 4.2.1.3). Catalysed by aconitate hydratase: OG774_05450, OG774_19455.
Step 12: Citrate <=> (3S)-Citryl-CoA. Reaction R01322. No gene is listed for this step.
Step 13: (3S)-Citryl-CoA <=> Oxaloacetate + Acetyl-CoA. Reaction R00354. No gene is listed for this step.

Catechol meta-cleavage, catechol => acetyl-CoA / 4-methylcatechol => propanoyl-CoA (module M00569, partly present):
Step 1: Catechol <=> 2-Hydroxymuconate semialdehyde. Catechol + Oxygen <=> 2-Hydroxymuconate semialdehyde (R00816, EC 1.13.11.2). Catalysed by catechol 2,3-dioxygenase: OG774_08030, OG774_08035.
Step 2: 2-Hydroxymuconate semialdehyde <=> 2-Hydroxymuconate. Reaction R02762. No gene is listed for this step.
Step 3: 2-Hydroxymuconate <=> gamma-Oxalocrotonate (R03966, EC 5.3.2.6). Catalysed by 4-oxalocrotonate tautomerase: OG774_08005.
Step 4: gamma-Oxalocrotonate <=> 2-Hydroxy-2,4-pentadienoate. gamma-Oxalocrotonate <=> 2-Hydroxy-2,4-pentadienoate + CO2 (R02602, EC 4.1.1.77). Catalysed by 2-oxo-3-hexenedioate decarboxylase: OG774_08010, OG774_09250.
Step 5: 2-Hydroxy-2,4-pentadienoate <=> 4-Hydroxy-2-oxopentanoate. 2-Hydroxy-2,4-pentadienoate + H2O <=> 4-Hydroxy-2-oxopentanoate (R02601, EC 4.2.1.80). Catalysed by 2-keto-4-pentenoate hydratase: OG774_08015.
Step 6: 4-Hydroxy-2-oxopentanoate <=> Pyruvate + Acetaldehyde. Acetaldehyde + Pyruvate <=> 4-Hydroxy-2-oxopentanoate (R00750, EC 4.1.3.39). Catalysed by 4-hydroxy 2-oxovalerate aldolase: dmpG (OG774_07875).
Step 7: Acetaldehyde <=> Acetyl-CoA. Acetaldehyde + CoA + NAD+ <=> Acetyl-CoA + NADH + H+ (R00228, EC 1.2.1.10). Catalysed by acetaldehyde dehydrogenase: OG774_07870.
Step 8: New starting compound: 4-Methylcatechol <=> 2-Hydroxy-5-methyl-cis,cis-muconic semialdehyde. 4-Methylcatechol + Oxygen <=> 2-Hydroxy-5-methyl-cis,cis-muconic semialdehyde (R05295, EC 1.13.11.2). Catalysed by catechol 2,3-dioxygenase: OG774_08030, OG774_08035.
Step 9: 2-Hydroxy-5-methyl-cis,cis-muconic semialdehyde <=> 2-Hydroxy-5-methyl-cis,cis-muconate. Reaction R05353. No gene is listed for this step.
Step 10: 2-Hydroxy-5-methyl-cis,cis-muconate <=> 2-Oxo-5-methyl-cis-muconate (R05389, EC 5.3.2.6). Catalysed by 4-oxalocrotonate tautomerase: OG774_08005.
Step 11: 2-Oxo-5-methyl-cis-muconate <=> 2-Hydroxy-cis-hex-2,4-dienoate. 2-Oxo-5-methyl-cis-muconate <=> 2-Hydroxy-cis-hex-2,4-dienoate + CO2 (R05374, EC 4.1.1.77). Catalysed by 2-oxo-3-hexenedioate decarboxylase: OG774_08010, OG774_09250.
Step 12: 2-Hydroxy-cis-hex-2,4-dienoate <=> 4-Hydroxy-2-oxohexanoic acid. Reaction R05864. No gene is listed for this step.
Step 13: 4-Hydroxy-2-oxohexanoic acid <=> Pyruvate + Propanal. Reaction R05298. No gene is listed for this step.
Step 14: Propanal <=> Propanoyl-CoA. Reaction R09097. No gene is listed for this step.

Benzoate degradation, benzoate => catechol / methylbenzoate => methylcatechol (module M00551, partly present):
Step 1: Benzoate <=> (1R,6S)-1,6-Dihydroxycyclohexa-2,4-diene-1-carboxylate. Benzoate + NADH + H+ + Oxygen <=> (1R,6S)-1,6-Dihydroxycyclohexa-2,4-diene-1-carboxylate + NAD+ (R05621, EC 1.14.12.10). Catalysed by benzoate/toluate 1,2-dioxygenase subunit alpha: benA (OG774_04010).
Step 2: (1R,6S)-1,6-Dihydroxycyclohexa-2,4-diene-1-carboxylate <=> Catechol. (1R,6S)-1,6-Dihydroxycyclohexa-2,4-diene-1-carboxylate + NAD+ <=> Catechol + NADH + CO2 + H+ (R00813, EC 1.3.1.25). Catalysed by dihydroxycyclohexadiene carboxylate dehydrogenase: OG774_03995.
Step 3: New starting compound: Toluate <=> cis-1,2-Dihydroxy-4-methylcyclohexa-3,5-diene-1-carboxylate. Toluate + Oxygen + NADH + H+ <=> cis-1,2-Dihydroxy-4-methylcyclohexa-3,5-diene-1-carboxylate + NAD+ (R05290, EC 1.14.12.-). Catalysed by benzoate/toluate 1,2-dioxygenase subunit alpha: benA.
Step 4: cis-1,2-Dihydroxy-4-methylcyclohexa-3,5-diene-1-carboxylate <=> 4-Methylcatechol. cis-1,2-Dihydroxy-4-methylcyclohexa-3,5-diene-1-carboxylate + NAD+ <=> 4-Methylcatechol + CO2 + NADH + H+ (R05292, EC 1.3.1.67). Catalysed by dihydroxycyclohexadiene carboxylate dehydrogenase: OG774_03995.
Step 5: New starting compound: o-Toluate <=> 1,2-Dihydroxy-6-methylcyclohexa-3,5-dienecarboxylate. o-Toluate + Oxygen + NADH + H+ <=> 1,2-Dihydroxy-6-methylcyclohexa-3,5-dienecarboxylate + NAD+ (R05428, EC 1.14.12.-). Catalysed by benzoate/toluate 1,2-dioxygenase subunit alpha: benA.
Step 6: 1,2-Dihydroxy-6-methylcyclohexa-3,5-dienecarboxylate <=> 2,3-Dihydroxytoluene. 1,2-Dihydroxy-6-methylcyclohexa-3,5-dienecarboxylate + NAD+ <=> 2,3-Dihydroxytoluene + NADH + CO2 + H+ (R05314, EC 1.3.1.68). Catalysed by dihydroxycyclohexadiene carboxylate dehydrogenase: OG774_03995.
Step 7: New starting compound: m-Methylbenzoate <=> 1,6-Dihydroxy-5-methylcyclohexa-2,4-dienecarboxylate. m-Methylbenzoate + NADH + Oxygen + H+ <=> 1,6-Dihydroxy-5-methylcyclohexa-2,4-dienecarboxylate + NAD+ (R05665, EC 1.14.12.-). Catalysed by benzoate/toluate 1,2-dioxygenase subunit alpha: benA.
Step 8: 1,6-Dihydroxy-5-methylcyclohexa-2,4-dienecarboxylate <=> 2,3-Dihydroxytoluene. 1,6-Dihydroxy-5-methylcyclohexa-2,4-dienecarboxylate + NAD+ <=> 2,3-Dihydroxytoluene + CO2 + NADH + H+ (R05309, EC 1.3.1.-). Catalysed by dihydroxycyclohexadiene carboxylate dehydrogenase: OG774_03995.

Phenylacetate degradation, phenylaxetate => acetyl-CoA/succinyl-CoA (module M00878, partly present):
Step 1: Phenylacetic acid <=> Phenylacetyl-CoA. Reaction R02539. No gene is listed for this step.
Step 2: Phenylacetyl-CoA <=> 2-(1,2-Epoxy-1,2-dihydrophenyl)acetyl-CoA. Phenylacetyl-CoA + Oxygen + NADPH + H+ <=> 2-(1,2-Epoxy-1,2-dihydrophenyl)acetyl-CoA + H2O + NADP+ (R09838, EC 1.14.13.149). Catalysed by ring-1,2-phenylacetyl-CoA epoxidase subunit PaaA: paaA (OG774_18035); ring-1,2-phenylacetyl-CoA epoxidase subunit PaaB: paaB (OG774_18040); ring-1,2-phenylacetyl-CoA epoxidase subunit PaaC: paaC (OG774_18045); ring-1,2-phenylacetyl-CoA epoxidase subunit PaaD: paaJ (OG774_18050); ring-1,2-phenylacetyl-CoA epoxidase subunit PaaE: paaK (OG774_18055).
Step 3: 2-(1,2-Epoxy-1,2-dihydrophenyl)acetyl-CoA <=> 2-Oxepin-2(3H)-ylideneacetyl-CoA (R09837, EC 5.3.3.18). Catalysed by 2-(1,2-epoxy-1,2-dihydrophenyl)acetyl-CoA isomerase: OG774_16875, OG774_18000.
Step 4: 2-Oxepin-2(3H)-ylideneacetyl-CoA <=> 3-Oxo-5,6-dehydrosuberyl-CoA semialdehyde. 2-Oxepin-2(3H)-ylideneacetyl-CoA + H2O <=> 3-Oxo-5,6-dehydrosuberyl-CoA semialdehyde (R09836, EC 3.3.2.12). Catalysed by oxepin-CoA hydrolase / 3-oxo-5,6-dehydrosuberyl-CoA semialdehyde dehydrogenase: paaZ (OG774_18060).
Step 5: 3-Oxo-5,6-dehydrosuberyl-CoA semialdehyde <=> 3-Oxo-5,6-dehydrosuberyl-CoA. 3-Oxo-5,6-dehydrosuberyl-CoA semialdehyde + NADP+ + H2O <=> 3-Oxo-5,6-dehydrosuberyl-CoA + NADPH + H+ (R09820, EC 1.2.1.91). Catalysed by oxepin-CoA hydrolase / 3-oxo-5,6-dehydrosuberyl-CoA semialdehyde dehydrogenase: paaZ.
Step 6: 3-Oxo-5,6-dehydrosuberyl-CoA <=> 5-Carboxy-2-pentenoyl-CoA. 3-Oxo-5,6-dehydrosuberyl-CoA + CoA <=> 5-Carboxy-2-pentenoyl-CoA + Acetyl-CoA (R09839, EC 2.3.1.223). Catalysed by 2-(1,2-epoxy-1,2-dihydrophenyl)acetyl-CoA isomerase: OG774_16875, OG774_18000.
Step 7: 5-Carboxy-2-pentenoyl-CoA <=> (3S)-3-Hydroxyadipyl-CoA. 5-Carboxy-2-pentenoyl-CoA + H2O <=> (3S)-3-Hydroxyadipyl-CoA (R06942, EC 4.2.1.17). Catalysed by enoyl-CoA hydratase: OG774_11580, OG774_24190; 3-hydroxyacyl-CoA dehydrogenase / enoyl-CoA hydratase / 3-hydroxybutyryl-CoA epimerase: OG774_24305.
Step 8: (3S)-3-Hydroxyadipyl-CoA <=> 3-Oxoadipyl-CoA. (3S)-3-Hydroxyadipyl-CoA + NAD+ <=> 3-Oxoadipyl-CoA + NADH + H+ (R06941, EC 1.1.1.157, 1.1.1.35). Catalysed by 3-hydroxybutyryl-CoA dehydrogenase: OG774_08165, OG774_11705; 3-hydroxyacyl-CoA dehydrogenase / enoyl-CoA hydratase / 3-hydroxybutyryl-CoA epimerase: OG774_24305.
Step 9: 3-Oxoadipyl-CoA <=> Succinyl-CoA. Succinyl-CoA + Acetyl-CoA <=> CoA + 3-Oxoadipyl-CoA (R00829, EC 2.3.1.16). Catalysed by acetyl-CoA acyltransferase: OG774_14245.

Trans-cinnamate degradation, trans-cinnamate => acetyl-CoA (module M00545, partly present):
Step 1: trans-Cinnamate <=> cis-3-(3-Carboxyethenyl)-3,5-cyclohexadiene-1,2-diol. trans-Cinnamate + Oxygen + NADH + H+ <=> cis-3-(3-Carboxyethenyl)-3,5-cyclohexadiene-1,2-diol + NAD+ (R06783, EC 1.14.12.19). Catalysed by 3-phenylpropionate/trans-cinnamate dioxygenase ferredoxin reductase component: OG774_23030.
Step 2: cis-3-(3-Carboxyethenyl)-3,5-cyclohexadiene-1,2-diol <=> trans-2,3-Dihydroxycinnamate. Reaction R06785. No gene is listed for this step.
Step 3: From the substrate of step 1: trans-Cinnamate => trans-3-Hydroxycinnamate. Reaction R06781. No gene is listed for this step.
Step 4: trans-3-Hydroxycinnamate <=> trans-2,3-Dihydroxycinnamate. trans-3-Hydroxycinnamate + Oxygen + NADH + H+ <=> trans-2,3-Dihydroxycinnamate + H2O + NAD+ (R06787, EC 1.14.13.127). Catalysed by 3-(3-hydroxy-phenyl)propionate hydroxylase: OG774_24975.
Step 5: trans-2,3-Dihydroxycinnamate <=> 2-Hydroxy-6-ketononatrienedioate. Reaction R06788. No gene is listed for this step.
Step 6: 2-Hydroxy-6-ketononatrienedioate <=> 2-Hydroxy-2,4-pentadienoate. Reaction R06789. No gene is listed for this step.
Step 7: 2-Hydroxy-2,4-pentadienoate <=> 4-Hydroxy-2-oxopentanoate. Reaction R02601 (OG774_08015), as in step 5 of module M00569.
Step 8: 4-Hydroxy-2-oxopentanoate <=> Acetaldehyde. Reaction R00750 (dmpG), as in step 6 of module M00569.
Step 9: Acetaldehyde <=> Acetyl-CoA. Reaction R00228 (OG774_07870), as in step 7 of module M00569.

F420 biosynthesis, archaea (module M00378, partly present):
Step 1: 5-Amino-6-(1-D-ribitylamino)uracil <=> 5-Amino-5-(4-hydroxybenzyl)-6-(D-ribitylimino)-5,6-dihydrouracil. Reaction R12161. No gene is listed for this step.
Step 2: 5-Amino-5-(4-hydroxybenzyl)-6-(D-ribitylimino)-5,6-dihydrouracil <=> 7,8-Didemethyl-8-hydroxy-5-deazariboflavin. Reaction R12162. No gene is listed for this step.
Step 3: New starting compound: (2S)-2-Phospholactate <=> (2S)-Lactyl-2-diphospho-5'-guanosine. (2S)-2-Phospholactate + GTP <=> (2S)-Lactyl-2-diphospho-5'-guanosine + Diphosphate (R09397, EC 2.7.7.68). Catalysed by 2-phospho-L-lactate/phosphoenolpyruvate guanylyltransferase: cofC (OG774_11030).
Step 4: (2S)-Lactyl-2-diphospho-5'-guanosine + 7,8-Didemethyl-8-hydroxy-5-deazariboflavin <=> Coenzyme F420-0. 7,8-Didemethyl-8-hydroxy-5-deazariboflavin + (2S)-Lactyl-2-diphospho-5'-guanosine <=> Coenzyme F420-0 + GMP (R09398, EC 2.7.8.28). Catalysed by LPPG:FO 2-phospho-L-lactate transferase: cofD (OG774_12790).
Step 5: Coenzyme F420-0 <=> Coenzyme F420-1. Coenzyme F420-0 + GTP + L-Glutamate <=> Coenzyme F420-1 + GDP + Orthophosphate (R09399, EC 6.3.2.31). Catalysed by dehydro coenzyme F420 reductase / coenzyme F420-0:L-glutamate ligase / coenzyme F420-1:gamma-L-glutamate ligase: OG774_12795.
Step 6: Coenzyme F420-1 <=> Coenzyme F420. Coenzyme F420-1 + GTP + L-Glutamate <=> Coenzyme F420 + GDP + Orthophosphate (R09400, EC 6.3.2.34). Catalysed by dehydro coenzyme F420 reductase / coenzyme F420-0:L-glutamate ligase / coenzyme F420-1:gamma-L-glutamate ligase: OG774_12795.

Semi-phosphorylative Entner-Doudoroff pathway, gluconate => glycerate-3P (module M00308, partly present):
Step 1: D-Gluconic acid <=> 2-Dehydro-3-deoxy-D-gluconate. Reaction R01538. No gene is listed for this step.
Step 2: 2-Dehydro-3-deoxy-D-gluconate <=> 2-Dehydro-3-deoxy-6-phospho-D-gluconate. ATP + 2-Dehydro-3-deoxy-D-gluconate <=> ADP + 2-Dehydro-3-deoxy-6-phospho-D-gluconate (R01541, EC 2.7.1.45). Catalysed by 2-dehydro-3-deoxygluconokinase: OG774_25810.
Step 3: 2-Dehydro-3-deoxy-6-phospho-D-gluconate <=> D-Glyceraldehyde 3-phosphate + Pyruvate (R05605, EC 4.1.2.14). Catalysed by 2-dehydro-3-deoxyphosphogluconate aldolase / (4S)-4-hydroxy-2-oxoglutarate aldolase: OG774_25805.
Step 4: D-Glyceraldehyde 3-phosphate <=> 3-Phospho-D-glyceroyl phosphate. Reaction R01061 (gap), as in step 3 of module M00165.
Step 5: 3-Phospho-D-glyceroyl phosphate <=> 3-Phospho-D-glycerate. Reaction R01512 (OG774_05745), as in step 2 of module M00165.

Assimilatory sulfate reduction, sulfate => H2S (module M00176, partly present):
Step 1: Sulfate <=> Adenylyl sulfate. ATP + Sulfate <=> Diphosphate + Adenylyl sulfate (R00529, EC 2.7.7.4). Catalysed by sulfate adenylyltransferase subunit 1: OG774_00595; sulfate adenylyltransferase subunit 2: OG774_00600.
Step 2: Adenylyl sulfate <=> 3'-Phosphoadenylyl sulfate. Reaction R00509. No gene is listed for this step.
Step 3: 3'-Phosphoadenylyl sulfate <=> Sulfite. Thioredoxin + 3'-Phosphoadenylyl sulfate <=> Thioredoxin disulfide + Sulfite + Adenosine 3',5'-bisphosphate (R02021, EC 1.8.4.8). Catalysed by phosphoadenosine phosphosulfate reductase: OG774_00605.
Step 4: Sulfite <=> Hydrogen sulfide. Hydrogen sulfide + 6 Oxidized ferredoxin + 3 H2O <=> Sulfite + 6 Reduced ferredoxin + 6 H+ (R00859, EC 1.8.7.1). Catalysed by sulfite reductase (ferredoxin): OG774_00610.

Nicotinate degradation, nicotinate => fumarate (module M00622, partly present):
Step 1: Nicotinate <=> 6-Hydroxynicotinate. Reaction R09473. No gene is listed for this step.
Step 2: 6-Hydroxynicotinate <=> 2,5-Dihydroxypyridine. Reaction R08764. No gene is listed for this step.
Step 3: 2,5-Dihydroxypyridine <=> N-Formylmaleamic acid. 2,5-Dihydroxypyridine + Oxygen <=> N-Formylmaleamic acid (R09125, EC 1.13.11.9). Catalysed by 2,5-dihydroxypyridine 5,6-dioxygenase: OG774_13255.
Step 4: N-Formylmaleamic acid <=> Maleamate. N-Formylmaleamic acid + H2O <=> Maleamate + Formate (R09126, EC 3.5.1.106). Catalysed by N-formylmaleamate deformylase: OG774_13245.
Step 5: Maleamate <=> Maleic acid. Reaction R03540. No gene is listed for this step.
Step 6: Maleic acid <=> Fumarate (R01087, EC 5.2.1.1). Catalysed by maleate isomerase: OG774_13250, OG774_13865.

Catechol ortho-cleavage, catechol => 3-oxoadipate (module M00568, partly present):
Step 1: Catechol <=> cis,cis-Muconate. Catechol + Oxygen <=> cis,cis-Muconate (R00817, EC 1.13.11.1). Catalysed by catechol 1,2-dioxygenase: OG774_03985, OG774_17390.
Step 2: cis,cis-Muconate <=> (S)-5-Oxo-2,5-dihydrofuran-2-acetate. Reaction R06989. No gene is listed for this step.
Step 3: (S)-5-Oxo-2,5-dihydrofuran-2-acetate <=> 2-Oxo-2,3-dihydrofuran-5-acetate (R06990, EC 5.3.3.4). Catalysed by muconolactone D-isomerase: catC (OG774_17405).
Step 4: 2-Oxo-2,3-dihydrofuran-5-acetate <=> 3-Oxoadipate. 2-Oxo-2,3-dihydrofuran-5-acetate + H2O <=> 3-Oxoadipate (R02991, EC 3.1.1.24). Catalysed by 3-oxoadipate enol-lactonase: OG774_11720, pcaD (OG774_17410), OG774_17795.

Further reactions:
- Acetyl-CoA <=> Malonyl-CoA. ATP + Acetyl-CoA + HCO3- <=> ADP + Orthophosphate + Malonyl-CoA (R00742, EC 6.4.1.2). Catalysed by acetyl-CoA carboxylase, biotin carboxylase subunit: OG774_17840; acetyl-CoA/propionyl-CoA/long-chain acyl-CoA carboxylase, biotin carboxylase, biotin carboxyl carrier protein: OG774_12985, OG774_14140.
- 3-Hydroxypropionyl-CoA <=> Propenoyl-CoA. 3-Hydroxypropionyl-CoA <=> Propenoyl-CoA + H2O (R03045, EC 4.2.1.116, 4.2.1.17). Catalysed by enoyl-CoA hydratase: OG774_11580, OG774_24190; 3-hydroxyacyl-CoA dehydrogenase / enoyl-CoA hydratase / 3-hydroxybutyryl-CoA epimerase: OG774_24305; 3-hydroxypropionyl-coenzyme A dehydratase: OG774_14130.
- Propanoyl-CoA <=> (S)-Methylmalonyl-CoA. ATP + Propanoyl-CoA + HCO3- <=> ADP + Orthophosphate + (S)-Methylmalonyl-CoA (R01859, EC 6.4.1.3). Catalysed by propionyl-CoA carboxylase alpha subunit: OG774_23325, OG774_29125; acetyl-CoA/propionyl-CoA/long-chain acyl-CoA carboxylase, biotin carboxylase, biotin carboxyl carrier protein: OG774_12985, OG774_14140; propionyl-CoA/long-chain acyl-CoA carboxylase carboxyl transferase subunit: OG774_12950.
- (S)-Methylmalonyl-CoA <=> (R)-Methylmalonyl-CoA. (R)-Methylmalonyl-CoA <=> (S)-Methylmalonyl-CoA (R02765, EC 5.1.99.1). Catalysed by methylmalonyl-CoA/ethylmalonyl-CoA epimerase: mce (OG774_11680), OG774_14220.
- (R)-Methylmalonyl-CoA <=> Succinyl-CoA (R00833, EC 5.4.99.2). Catalysed by methylmalonyl-CoA mutase: scpA (OG774_16595), OG774_16600.
- 3-Methylfumaryl-CoA <=> (3S)-Citramalyl-CoA. 3-Methylfumaryl-CoA + H2O <=> (3S)-Citramalyl-CoA (R09282, EC 4.2.1.153). Catalysed by 3-methylfumaryl-CoA hydratase: OG774_20260.
- Crotonoyl-CoA <=> (S)-3-Hydroxybutanoyl-CoA. (S)-3-Hydroxybutanoyl-CoA <=> Crotonoyl-CoA + H2O (R03026, EC 4.2.1.17). Catalysed by enoyl-CoA hydratase: OG774_11580, OG774_24190; 3-hydroxyacyl-CoA dehydrogenase / enoyl-CoA hydratase / 3-hydroxybutyryl-CoA epimerase: OG774_24305.
- (S)-3-Hydroxybutanoyl-CoA <=> Acetoacetyl-CoA. (S)-3-Hydroxybutanoyl-CoA + NAD+ <=> Acetoacetyl-CoA + NADH + H+ (R01975, EC 1.1.1.35). Catalysed by 3-hydroxyacyl-CoA dehydrogenase / enoyl-CoA hydratase / 3-hydroxybutyryl-CoA epimerase: OG774_24305.
- Acetoacetyl-CoA <=> Acetyl-CoA. 2 Acetyl-CoA <=> CoA + Acetoacetyl-CoA (R00238, EC 2.3.1.16, 2.3.1.9). Catalysed by acetyl-CoA C-acetyltransferase: OG774_13285, OG774_14875, OG774_16350, OG774_16495, OG774_24310, OG774_26715; acetyl-CoA acyltransferase: OG774_14245.
- (2S)-Ethylmalonyl-CoA <=> (2R)-Ethylmalonyl-CoA (R09979, EC 5.1.99.1). Catalysed by methylmalonyl-CoA/ethylmalonyl-CoA epimerase: mce, OG774_14220.
- (2R)-Ethylmalonyl-CoA <=> (2S)-Methylsuccinyl-CoA (R09292, EC 5.4.99.63). Catalysed by ethylmalonyl-CoA mutase: OG774_11765.
- Oxaloacetate + Acetyl-CoA <=> Citrate. Citrate + CoA <=> Acetyl-CoA + H2O + Oxaloacetate (R00351, EC 2.3.3.1). Catalysed by citrate synthase: OG774_14375, OG774_14920, OG774_14950.
- Isocitrate <=> Oxalosuccinate. Isocitrate + NADP+ <=> Oxalosuccinate + NADPH + H+ (R01899, EC 1.1.1.42). Catalysed by isocitrate dehydrogenase: OG774_25235.
- Oxalosuccinate <=> 2-Oxoglutarate. Oxalosuccinate <=> 2-Oxoglutarate + CO2 (R00268, EC 1.1.1.42). Catalysed by isocitrate dehydrogenase: OG774_25235.
- 2-Oxoglutarate <=> L-Glutamate. L-Glutamate + NADP+ + H2O <=> 2-Oxoglutarate + Ammonia + NADPH + H+ (R00248, EC 1.4.1.13, 1.4.1.4). Catalysed by glutamate dehydrogenase (NADP+): gdhA (OG774_23365); glutamate synthase (NADPH) large chain: gltB (OG774_06280), gltB (OG774_09140); glutamate synthase (NADPH) small chain: OG774_06275, OG774_09135.
- 5-Oxopentanoate <=> Glutarate. 5-Oxopentanoate + NAD+ + H2O <=> Glutarate + NADH + H+ (R02401, EC 1.2.1.20). Catalysed by succinate-semialdehyde dehydrogenase / glutarate-semialdehyde dehydrogenase: OG774_03355, OG774_05350.
- (S)-2-Hydroxyglutarate <=> 2-Oxoglutarate. (S)-2-Hydroxyglutarate + Quinone <=> 2-Oxoglutarate + Hydroquinone (R12217, EC 1.1.5.13). Catalysed by (S)-2-hydroxyglutarate dehydrogenase: lhgO (OG774_00670).
- Glutaryl-CoA <=> Crotonoyl-CoA. Glutaryl-CoA + Electron-transferring flavoprotein <=> Crotonoyl-CoA + Reduced electron-transferring flavoprotein + CO2 (R02488, EC 1.3.8.6). Catalysed by glutaryl-CoA dehydrogenase: OG774_01615, OG774_16410, OG774_20905.
